metacyc_16_0_correct_with_REVERSE (sthiele/pyasp): salicylate degradation IV
Organism: an organism or community that the file does not name
3 reactions.
The model file names no subsystems; reactions are grouped by the subsystem or pathway that their identifiers have in BiGG, VMH, KEGG or MetaCyc, so a group may be only a fragment of its pathway.

- salicylate-adenylate: C17H17N5O9P + coenzyme A: C21H32N7O16P3S => salicyloyl-CoA: C28H36N7O18P3S + AMP: C10H12N5O7P + H+: H in the CCO-CYTOSOL. salicylyl-CoA synthase, no gene assigned.
- salicyloyl-CoA: C28H36N7O18P3S + oxygen: O2 + NADH: C21H27N7O14P2 + H+: H => gentisyl-CoA: C28H36N7O19P3S + NAD+: C21H26N7O14P2 + H2O: H2O in the CCO-CYTOSOL. salicylyl-CoA 5-hydroxylase, no gene assigned.
- gentisyl-CoA: C28H36N7O19P3S + H2O: H2O => gentisate: C7H5O4 + coenzyme A: C21H32N7O16P3S + H+: H in the CCO-CYTOSOL. gentisyl-CoA hydrolase, no gene assigned.